One subsystem of AGORA2 Staphylococcus aureus M1533, a genome-scale metabolic model of Staphylococcus aureus M1533, version 2.01: 5 reactions and 3 genes.

- H2O + Sucrose 6-phosphate -> D-Fructose + D-Glucose 6-phosphate in the cytosol. beta-fructofuranosidase (EC 3.2.1.26), no gene assigned. MetaNetX MNXR82862.
- H2O + Maltose -> 2 D-glucose in the cytosol. Alpha-Glucosidase (EC 3.2.1.20), encoded by UEI_RS09035. KEGG R00028; MetaNetX MNXR101350.
- H2O + Maltose 6-phosphate -> D-Glucose 6-phosphate + D-glucose in the cytosol. maltose-6-phosphate hydrolase (EC 3.2.1.122), no gene assigned. MetaNetX MNXR93691.
- Acetyl-CoA + Maltose <-> Acetyl-maltose + CoA in the cytosol. maltose O-acetyltransferase (EC 2.3.1.79), encoded by UEI_RS14245. MetaNetX MNXR3392.
- H2O + alpha,alpha-Trehalose 6-phosphate -> D-Glucose 6-phosphate + D-glucose in the cytosol. trehalose-6-phosphate hydrolase (EC 3.2.1.93), encoded by UEI_RS17170. MetaNetX MNXR93690.

Subsystem: Starch and sucrose metabolism